Transport, ABC system in an organism or community that the file does not name
Subsystem of SRR9222241.asm1 (Gibbons-Lab/2021_microbiome_course_data), a genome-scale metabolic model of an organism or community that the file does not name. It holds 19 reactions and 10 genes.
The model file names no subsystems; reactions are grouped by the subsystem or pathway that their identifiers have in BiGG, VMH, KEGG or MetaCyc, so a group may be only a fragment of its pathway.

reaction | equation | compartment | EC | gene rule | PMID
GABA transport via ABC system  periplasm | 4-Aminobutanoate [periplasm] + ATP [cytosol] + H2O [cytosol] → 4-Aminobutanoate [cytosol] + ADP [cytosol] + H+ [cytosol] + Phosphate [cytosol] | several | - | k79_47_22 and k79_94_90 | -
L Alaninylglutamate  LalaLglu  transport via ABC system  periplasm | L-alanine-L-glutamate [periplasm] + ATP [cytosol] + H2O [cytosol] → L-alanine-L-glutamate [cytosol] + ADP [cytosol] + H+ [cytosol] + Phosphate [cytosol] | several | - | (k79_92_18 and k79_92_19 and k79_92_20 and k79_92_21) or (k79_82_12 and k79_92_18 and k79_92_19 and k79_92_20 and k79_92_21) or (k79_92_18 and k79_92_19 and k79_92_20 and k79_92_21 and k79_96_10) | -
L Alaninylhistidine  Ala His  transport via ABC system  periplasm | L alaninylhistidine [periplasm] + ATP [cytosol] + H2O [cytosol] → ADP [cytosol] + L alaninylhistidine [cytosol] + H+ [cytosol] + Phosphate [cytosol] | several | - | (k79_92_18 and k79_92_19 and k79_92_20 and k79_92_21) or (k79_82_12 and k79_92_18 and k79_92_19 and k79_92_20 and k79_92_21) or (k79_92_18 and k79_92_19 and k79_92_20 and k79_92_21 and k79_96_10) | -
L Alaninylleucine  Ala Leu  transport via ABC system  periplasm | L alaninylleucine [periplasm] + ATP [cytosol] + H2O [cytosol] → ADP [cytosol] + L alaninylleucine [cytosol] + H+ [cytosol] + Phosphate [cytosol] | several | - | (k79_92_18 and k79_92_19 and k79_92_20 and k79_92_21) or (k79_82_12 and k79_92_18 and k79_92_19 and k79_92_20 and k79_92_21) or (k79_92_18 and k79_92_19 and k79_92_20 and k79_92_21 and k79_96_10) | -
L Alaninylthreonine  Ala thr  transport via ABC system  periplasm | L alaninylthreonine [periplasm] + ATP [cytosol] + H2O [cytosol] → ADP [cytosol] + L alaninylthreonine [cytosol] + H+ [cytosol] + Phosphate [cytosol] | several | - | (k79_92_18 and k79_92_19 and k79_92_20 and k79_92_21) or (k79_82_12 and k79_92_18 and k79_92_19 and k79_92_20 and k79_92_21) or (k79_92_18 and k79_92_19 and k79_92_20 and k79_92_21 and k79_96_10) | -
L Alaninyltryptophan  Ala Trp  transport via ABC system  periplasm | L alaninyltryptophan [periplasm] + ATP [cytosol] + H2O [cytosol] → ADP [cytosol] + L alaninyltryptophan [cytosol] + H+ [cytosol] + Phosphate [cytosol] | several | - | (k79_92_18 and k79_92_19 and k79_92_20 and k79_92_21) or (k79_82_12 and k79_92_18 and k79_92_19 and k79_92_20 and k79_92_21) or (k79_92_18 and k79_92_19 and k79_92_20 and k79_92_21 and k79_96_10) | -
Carnosine transport via ABC system  periplasm | ATP [cytosol] + L-Carnosine [periplasm] + H2O [cytosol] → ADP [cytosol] + L-Carnosine [cytosol] + H+ [cytosol] + Phosphate [cytosol] | several | - | (k79_92_18 and k79_92_19 and k79_92_20 and k79_92_21) or (k79_82_12 and k79_92_18 and k79_92_19 and k79_92_20 and k79_92_21) or (k79_92_18 and k79_92_19 and k79_92_20 and k79_92_21 and k79_96_10) | -
L Glycinylglutamine  Gly Gln  transport via ABC system  periplasm | ATP [cytosol] + L glycinylglutamine [periplasm] + H2O [cytosol] → ADP [cytosol] + L glycinylglutamine [cytosol] + H+ [cytosol] + Phosphate [cytosol] | several | - | (k79_92_18 and k79_92_19 and k79_92_20 and k79_92_21) or (k79_82_12 and k79_92_18 and k79_92_19 and k79_92_20 and k79_92_21) or (k79_92_18 and k79_92_19 and k79_92_20 and k79_92_21 and k79_96_10) | -
L Glycinylglutamate  Gly Glu  transport via ABC system  periplasm | ATP [cytosol] + L glycinylglutamate [periplasm] + H2O [cytosol] → ADP [cytosol] + L glycinylglutamate [cytosol] + H+ [cytosol] + Phosphate [cytosol] | several | - | (k79_92_18 and k79_92_19 and k79_92_20 and k79_92_21) or (k79_82_12 and k79_92_18 and k79_92_19 and k79_92_20 and k79_92_21) or (k79_92_18 and k79_92_19 and k79_92_20 and k79_92_21 and k79_96_10) | -
L Glycinilglycine  Gly Gly  transport via ABC system  periplasm | ATP [cytosol] + Glycylglycine [periplasm] + H2O [cytosol] → ADP [cytosol] + Glycylglycine [cytosol] + H+ [cytosol] + Phosphate [cytosol] | several | - | (k79_92_18 and k79_92_19 and k79_92_20 and k79_92_21) or (k79_82_12 and k79_92_18 and k79_92_19 and k79_92_20 and k79_92_21) or (k79_92_18 and k79_92_19 and k79_92_20 and k79_92_21 and k79_96_10) | -
L Glycinylmethionine  Gly Met  transport via ABC system  periplasm | ATP [cytosol] + L Glycinylmethionine [periplasm] + H2O [cytosol] → ADP [cytosol] + L Glycinylmethionine [cytosol] + H+ [cytosol] + Phosphate [cytosol] | several | - | (k79_92_18 and k79_92_19 and k79_92_20 and k79_92_21) or (k79_82_12 and k79_92_18 and k79_92_19 and k79_92_20 and k79_92_21) or (k79_92_18 and k79_92_19 and k79_92_20 and k79_92_21 and k79_96_10) | -
L Glycinilphenylalanin  Gly Phe  transport via ABC system  periplasm | ATP [cytosol] + Glycylphenylalanine [periplasm] + H2O [cytosol] → ADP [cytosol] + Glycylphenylalanine [cytosol] + H+ [cytosol] + Phosphate [cytosol] | several | - | (k79_92_18 and k79_92_19 and k79_92_20 and k79_92_21) or (k79_82_12 and k79_92_18 and k79_92_19 and k79_92_20 and k79_92_21) or (k79_92_18 and k79_92_19 and k79_92_20 and k79_92_21 and k79_96_10) | -
L Glycinylserine  Gly Ser  transport via ABC system  periplasm | ATP [cytosol] + L glycinylserine [periplasm] + H2O [cytosol] → ADP [cytosol] + L glycinylserine [cytosol] + H+ [cytosol] + Phosphate [cytosol] | several | - | (k79_92_18 and k79_92_19 and k79_92_20 and k79_92_21) or (k79_82_12 and k79_92_18 and k79_92_19 and k79_92_20 and k79_92_21) or (k79_92_18 and k79_92_19 and k79_92_20 and k79_92_21 and k79_96_10) | -
L Histidinylglycine  His Gly  transport via ABC system  periplasm | ATP [cytosol] + H2O [cytosol] + L histidinylglycine [periplasm] → ADP [cytosol] + H+ [cytosol] + L histidinylglycine [cytosol] + Phosphate [cytosol] | several | - | (k79_92_18 and k79_92_19 and k79_92_20 and k79_92_21) or (k79_82_12 and k79_92_18 and k79_92_19 and k79_92_20 and k79_92_21) or (k79_92_18 and k79_92_19 and k79_92_20 and k79_92_21 and k79_96_10) | -
L Histidinylhistidine  His His  transport via ABC system  periplasm | ATP [cytosol] + H2O [cytosol] + L histidinylhistidine [periplasm] → ADP [cytosol] + H+ [cytosol] + L histidinylhistidine [cytosol] + Phosphate [cytosol] | several | - | (k79_92_18 and k79_92_19 and k79_92_20 and k79_92_21) or (k79_82_12 and k79_92_18 and k79_92_19 and k79_92_20 and k79_92_21) or (k79_92_18 and k79_92_19 and k79_92_20 and k79_92_21 and k79_96_10) | -
L leucylleucine  leuleu  transport via ABC system  periplasm | ATP [cytosol] + H2O [cytosol] + Leucylleucine [periplasm] → ADP [cytosol] + H+ [cytosol] + Leucylleucine [cytosol] + Phosphate [cytosol] | several | - | (k79_92_18 and k79_92_19 and k79_92_20 and k79_92_21) or (k79_82_12 and k79_92_18 and k79_92_19 and k79_92_20 and k79_92_21) or (k79_92_18 and k79_92_19 and k79_92_20 and k79_92_21 and k79_96_10) | -
Phenylacetaldehyde transport via ABC system  periplasm | ATP [cytosol] + H2O [cytosol] + Phenylacetaldehyde [periplasm] → ADP [cytosol] + H+ [cytosol] + Phenylacetaldehyde [cytosol] + Phosphate [cytosol] | several | - | k79_96_29 | -
Phenyl ethylamine transport via ABC system  periplasm | ATP [cytosol] + H2O [cytosol] + Phenethylamine [periplasm] → ADP [cytosol] + H+ [cytosol] + Phenethylamine [cytosol] + Phosphate [cytosol] | several | - | k79_96_29 | -
Urea transport via ABC system (periplasm) | ATP [cytosol] + H2O [cytosol] + Urea [periplasm] → ADP [cytosol] + H+ [cytosol] + Phosphate [cytosol] + Urea [cytosol] | several | - | k79_72_91 | -